Purine metabolism in Bordetella holmesii ATCC 51541
Subsystem of KBase model GCF_000612485.1, a genome-scale metabolic model of Bordetella holmesii ATCC 51541. It holds 41 reactions and 27 genes.
The model file names no subsystems; reactions are grouped by the subsystem or pathway that their identifiers have in BiGG, VMH, KEGG or MetaCyc, so a group may be only a fragment of its pathway.

- H2O + Guanosine 3',5'-bis(diphosphate) -> PPi + GDP in the cytosol. guanosine-3',5'-bis(diphosphate) 3'-diphosphohydrolase (EC 3.1.7.2), encoded by D560_RS16560. KEGG R00336.
- ATP + AMP + H+ <-> 2 ADP in the cytosol. ATP:AMP phosphotransferase (EC 2.7.4.3), encoded by D560_RS12220. KEGG R00127.
- H2O + AMP <-> ribose-5-phosphate + Adenine in the cytosol. AMP phosphoribohydrolase (EC 3.2.2.4), encoded by D560_RS16535. KEGG R00182.
- PRPP + Adenine -> PPi + AMP + H+ in the cytosol. AMP:diphosphate phospho-D-ribosyltransferase (EC 2.4.2.7, 2.4.2.8), encoded by D560_RS08395. KEGG R00190.
- Phosphate + Adenosine <-> Adenine + Ribose 1-phosphate in the cytosol. Adenosine:phosphate alpha-D-ribosyltransferase (EC 2.4.2.1), encoded by D560_RS07700. KEGG R01561.
- Phosphate + Deoxyadenosine <-> Adenine + deoxyribose-1-phosphate in the cytosol. Deoxyadenosine:orthophosphate ribosyltransferase (EC 2.4.2.1), encoded by D560_RS07700. KEGG R02557.
- Phosphate + Deoxyguanosine <-> Guanine + deoxyribose-1-phosphate in the cytosol. Deoxyguanosine:orthophosphate ribosyltransferase (EC 2.4.2.1, 2.4.2.4), encoded by D560_RS07700. KEGG R01969.
- Phosphate + Guanosine <-> Guanine + Ribose 1-phosphate in the cytosol. guanosine:phosphate alpha-D-ribosyltransferase (EC 2.4.2.1, 2.4.2.15), encoded by D560_RS07700. KEGG R02147.
- Phosphate + Inosine <-> HYXN + Ribose 1-phosphate in the cytosol. inosine:phosphate alpha-D-ribosyltransferase (EC 2.4.2.1, 2.4.2.15), encoded by D560_RS07700. KEGG R01863.
- Phosphate + Deoxyinosine <-> HYXN + deoxyribose-1-phosphate in the cytosol. Deoxyinosine:orthophosphate ribosyltransferase (EC 2.4.2.1, 2.4.2.4), encoded by D560_RS07700. KEGG R02748.
- Phosphate + Xanthosine <-> XAN + Ribose 1-phosphate in the cytosol. Xanthosine:orthophosphate ribosyltransferase (EC 2.4.2.-, 2.4.2.1), encoded by D560_RS07700. KEGG R02297.
- H+ + 5'-Phosphoribosyl-4-carboxy-5-aminoimidazole -> CO2 + AIR in the cytosol. 1-(5-Phospho-D-ribosyl)-5-amino-4-imidazolecarboxylate carboxy-lyase (EC 4.1.1.21), encoded by (D560_RS13870 and D560_RS13875) or D560_RS13875 or D560_RS13870. KEGG R04209.
- ATP + 5'-Phosphoribosylformylglycinamidine <-> ADP + Phosphate + H+ + AIR in the cytosol. 2-(Formamido)-N1-(5-phosphoribosyl)acetamidine cyclo-ligase (ADP-forming) (EC 6.3.3.1), encoded by D560_RS04540. KEGG R04208.
- 5-Hydroxy-2-oxo-4-ureido-2,5-dihydro-1H-imidazole-5-carboxylate -> CO2 + (R)-Allantoin in the cytosol. rxn04457, no gene assigned. KEGG R06605.
- H2O + L-Glutamine + PRPP -> PPi + L-Glutamate + H+ + 5-Phosphoribosylamine in the cytosol. 5-phosphoribosylamine:diphosphate phospho-alpha-D-ribosyltransferase (glutamate-amidating) (EC 2.4.2.14), encoded by D560_RS15805. KEGG R01072.
- ATP + Glycine + 5-Phosphoribosylamine -> ADP + Phosphate + H+ + GAR in the cytosol. 5-Phospho-D-ribosylamine:glycine ligase (ADP-forming) (EC 6.3.4.13), no gene assigned. KEGG R04144.
- ATP + GDP <-> ADP + GTP in the cytosol. ATP:GDP phosphotransferase (EC 2.7.4.6), encoded by D560_RS03130. KEGG R00330.
- GTP + L-Aspartate + IMP -> Phosphate + GDP + 2 H+ + Adenylosuccinate in the cytosol. IMP:L-aspartate ligase (GDP-forming) (EC 6.3.4.4), encoded by D560_RS09870 and D560_RS04350. KEGG R01135.
- Adenylosuccinate <-> AMP + Fumarate in the cytosol. N6-(1,2-dicarboxyethyl)AMP AMP-lyase (fumarate-forming) (EC 4.3.2.2), encoded by D560_RS11880. KEGG R01083.
- SAICAR <-> H+ + Fumarate + AICAR in the cytosol. 1-(5'-Phosphoribosyl)-5-amino-4-(N-succinocarboxamide)-imidazole AMP-lyase (EC 4.3.2.2), encoded by D560_RS11880. KEGG R04559.
- 10-Formyltetrahydrofolate + AICAR <-> Tetrahydrofolate + FAICAR in the cytosol. 10-Formyltetrahydrofolate:5'-phosphoribosyl-5-amino-4-imidazolecarboxamide formyltransferase (EC 2.1.2.3), encoded by D560_RS01415. KEGG R04560.
- H2O + IMP <-> FAICAR in the cytosol. IMP 1,2-hydrolase (decyclizing) (EC 2.1.2.3, 3.5.4.10), encoded by D560_RS01415. KEGG R01127.
- H2O + AppppA -> 2 ADP in the cytosol. P1,P4-bis(5'-adenosyl)-tetraphosphate nucleotidebisphosphohydrolase (EC 3.6.1.41), encoded by D560_RS08935. KEGG R00125.
- ATP + H+ + dGMP <-> ADP + dGDP in the cytosol. ATP:(d)GMP phosphotransferase (EC 2.7.4.12, 2.7.4.8), encoded by D560_RS16550. KEGG R02090.
- ATP + dGDP <-> ADP + dGTP in the cytosol. ATP:dGDP phosphotransferase (EC 2.7.4.6), encoded by D560_RS03130. KEGG R01857.
- ATP + L-Aspartate + 5'-Phosphoribosyl-4-carboxy-5-aminoimidazole -> ADP + Phosphate + H+ + SAICAR in the cytosol. 1-(5-Phosphoribosyl)-5-amino-4-carboxyimidazole:L-aspartate ligase (ADP-forming) (EC 6.3.2.6), encoded by D560_RS13865. KEGG R04591.
- ATP + IDP <-> ADP + ITP in the cytosol. ATP:IDP phosphotransferase (EC 2.7.4.6), encoded by D560_RS03130. KEGG R00722.
- H2O + ADPribose -> AMP + 2 H+ + ribose-5-phosphate in the cytosol. ADPribose ribophosphohydrolase (EC 3.6.1.-, 3.6.1.13, 3.6.1.21), encoded by D560_RS13505. KEGG R01054_C00117xC03736.
- ADP + trdrd -> H2O + dADP + trdox in the cytosol. 2'-Deoxyadenosine 5'-diphosphate:oxidized-thioredoxin 2'-oxidoreductase (EC 1.17.4.1), encoded by D560_RS09045 or D560_RS09050. KEGG R02017.
- ATP + H+ + dAMP <-> ADP + dADP in the cytosol. ATP:dAMP phosphotransferase (EC 2.7.4.11, 2.7.4.3), encoded by D560_RS12220. KEGG R01547.
- ATP + dADP <-> ADP + dATP in the cytosol. ATP:dADP phosphotransferase (EC 2.7.4.6), encoded by D560_RS03130. KEGG R01137.
- ATP + Sulfate <-> PPi + APS in the cytosol. ATP:sulfate adenylyltransferase (EC 2.7.7.4), encoded by D560_RS11310 or D560_RS11315. KEGG R00529.
- ATP + GTP <-> AMP + 2 H+ + Guanosine 5'-triphosphate,3'-diphosphate in the cytosol. ATP:GTP 3'-diphosphotransferase (EC 2.7.6.5), encoded by D560_RS10325 or D560_RS16560. KEGG R00429.
- ATP -> PPi + H+ + cAMP in the cytosol. ATP diphosphate-lyase (cyclizing; 3',5'-cyclic-AMP-forming) (EC 4.6.1.1), encoded by D560_RS01835 or D560_RS01835. KEGG R00089.
- H2O + NAD + IMP <-> NADH + H+ + XMP in the cytosol. IMP:NAD+ oxidoreductase (EC 1.1.1.205), encoded by D560_RS17385. KEGG R01130.
- H2O + ATP + L-Glutamine + XMP -> PPi + AMP + L-Glutamate + 3 H+ + GMP in the cytosol. Xanthosine-5'-phosphate:L-glutamine amido-ligase (AMP-forming) (EC 6.3.5.2), encoded by D560_RS15685. KEGG R01231.
- ATP + H+ + GMP <-> ADP + GDP in the cytosol. ATP:GMP phosphotransferase (EC 2.7.4.8), encoded by D560_RS16550. KEGG R00332.
- GDP + trdrd -> H2O + dGDP + trdox in the cytosol. 2'-Deoxyguanosine 5'-diphosphate:oxidized-thioredoxin 2'-oxidoreductase (EC 1.17.4.1), encoded by D560_RS09045 or D560_RS09050. KEGG R02019.
- H2O + H+ + Deoxyadenosine -> NH3 + Deoxyinosine in the cytosol. Deoxyadenosine aminohydrolase (EC 3.5.4.4), encoded by D560_RS03790. KEGG R02556.
- H2O + H+ + Adenosine -> NH3 + Inosine in the cytosol. Adenosine aminohydrolase (EC 3.5.4.4), encoded by D560_RS03790. KEGG R01560.
- H2O + ATP + L-Glutamine + N-Formyl-GAR -> ADP + Phosphate + L-Glutamate + H+ + 5'-Phosphoribosylformylglycinamidine in the cytosol. 5'-Phosphoribosylformylglycinamide:L-glutamine amido-ligase (ADP-forming) (EC 6.3.5.3), no gene assigned. KEGG R04463.